MGYG000311580.gff (ParkinsonLab/ChickenGIT_modeling): FUCDEGRA-NP
Organism: an organism or community that the file does not name
4 reactions and 2 genes.

1. 1,2-Ethanediol:NAD+ oxidoreductase (rxn01305_c0), EC 1.1.1.77
   NAD + 1,2-Ethanediol <-> H+ + NADH + Glycolaldehyde  (cytosol)
   Genes: MGYG000311580_15_29660_27102 or MGYG000311580_24_28456_27317

2. Propane-1,2-diol:NAD+ oxidoreductase (rxn01615_c0), EC 1.1.1.77
   NAD + 1,2-Propanediol <-> H+ + NADH + L-Lactaldehyde  (cytosol)
   Genes: MGYG000311580_15_29660_27102 or MGYG000311580_24_28456_27317

3. (S)-Propane-1,2-diol:NAD+ oxidoreductase (rxn15317_c0), EC 1.1.1.77
   NAD + (2S)-propane-1,2-diol <-> H+ + NADH + L-Lactaldehyde  (cytosol)
   Genes: MGYG000311580_15_29660_27102 or MGYG000311580_24_28456_27317

4. (R)-Propane-1,2-diol:NAD+ oxidoreductase (rxn02209_c0), EC 1.1.1.77
   NAD + (R)-1,2-Propanediol <-> H+ + NADH + D-Lactaldehyde  (cytosol)
   Genes: MGYG000311580_15_29660_27102 or MGYG000311580_24_28456_27317

Genes: MGYG000311580_15_29660_27102, MGYG000311580_24_28456_27317